Cobalamin transport and metabolism - Rhodoferax sp. GW822-FHT02A01
KEGG pathway rhog04980
Organism: Rhodoferax sp. GW822-FHT02A01 (Prokaryotes > Bacteria > Betaproteobacteria > Rhodoferax)
Genes are placed on KEGG's reference pathway by orthology. The organism may not use every step.
Only part of this genome's gene assignments is listed here.
Class: Organismal Systems > Digestive system

Interactions and regulation (reference wiring, genes placed by orthology)
  Key: -> activation, -| inhibition, => induced expression, =| repressed expression, --- binding, -+- dissociation, ..> indirect effect, -/- lost interaction, ... state change.
  Cobamide coenzyme -> scpA

Genes
  scpA (AAGF34_19185): methylmalonyl-CoA mutase [K01847; EC 5.4.99.2]
